One subsystem of Canto-Encalada2022-FBA of simultaneous degradation of ammonia and pollutants (sys-bio/antimony), a genome-scale metabolic model of Nitrosomonas europaea: 9 reactions and 16 genes.
The model file names no subsystems; reactions are grouped by the subsystem or pathway that their identifiers have in BiGG, VMH, KEGG or MetaCyc, so a group may be only a fragment of its pathway.

1. Fumarase, EC 4.2.1.2
   Fumarate + H2O <=> L-Malate  (cytosol)
   Genes: ALW85_RS11935

2. Malate dehydrogenase, EC 1.1.1.299, 1.1.1.37
   L-Malate + NAD+ <=> H+ + NADH + Oxaloacetate  (cytosol)
   Genes: ALW85_RS04035

3. Citrate synthase, EC 2.3.3.1, 2.3.3.16, 2.3.3.3
   Acetyl-CoA + H2O + Oxaloacetate => Citrate + CoA + H+  (cytosol)
   Genes: ALW85_RS12370

4. Aconitate hydratase, EC 4.2.1.3
   Citrate <=> Isocitrate  (cytosol)
   Genes: ALW85_RS05225

5. Isocitrate dehydrogenase (NADP), EC 1.1.1.42
   Isocitrate + NADP+ <=> 2-Oxoglutarate + CO2 + NADPH  (cytosol)
   Genes: ALW85_RS09005

6. 2-Oxogluterate dehydrogenase, EC 1.2.1.52, 1.2.4.2, 1.8.1.4, 2.3.1.61
   2-Oxoglutarate + CoA + NAD+ => CO2 + NADH + Succinyl-CoA  (cytosol)
   Genes: ALW85_RS12380 or ALW85_RS04040 or ALW85_RS11260 or ALW85_RS12095 or (ALW85_RS12375 and ALW85_RS12380)

7. Succinyl-CoA synthetase (ADP-forming), EC 6.2.1.5
   ATP + CoA + Succinate <=> ADP + Phosphate + Succinyl-CoA  (cytosol)
   Genes: ALW85_RS00270 and ALW85_RS00275

8. Citrate lyase, EC 4.1.3.6
   Citrate => Acetate + Oxaloacetate  (cytosol)
   Genes: ALW85_RS09430

9. Fumarate reductase
   Fumarate + Menaquinol 8 => Menaquinone 8 + Succinate  (cytosol)
   Genes: ALW85_RS05450 and ALW85_RS05455 and ALW85_RS12360

Subsystem: Citric Acid Cycle